Organism: Fusobacterium necrophorum
Category: Metabolite Pathway / Metabolic
Propagated by homology from SMP0002076

## Description
Most bacteria, including Escherichia coli, are composed of murein which protects and stabilizes the cell wall. Over half of the murein is broken down by Escherichia coli and recycled for the next generation. The main muropeptide is GlcNAc-anhydro-N-acetylmuramic acid (anhMurNAc)-l-Ala-γ-d-Glu-meso-Dap-d-Ala which enters the cytoplasm by AmpG protein. The peptide is then released from the muropeptide. 1,6-Anhydro-N-acetylmuramic acid (anhMurNAc) is recycled by its conversion to N-acetylglucosamine-phosphate (GlcNAc-P). The sugar is phosphorylated by anhydro-N-acetylmuramic acid kinase (AnmK) to produce MurNAc-P. Etherase cleaves MurNAc-P to produce N-acetyl-D-glucosamine 6-phosphate. The product can undergo further degradation or be recycled into peptidoglycan monomers. The pathway's final product is a peptidoglycan biosynthesis precursor, UDP-N-acetyl-α-D-muramate. The enzyme muropeptide ligase (mpl), attaches the recovered Ala-Glu-DAP tripeptide to the precursor UDP-N-acetyl-α-D-muramate to return to the peptide to the peptidoglycan biosynthetic pathway to synthesize the cell wall.

Pathway: 1,6-Anhydro-N-acetylmuramic Acid Recycling (SMP0682130)